A KEGG organism pathway
Organism: Mycolicibacillus koreensis (Prokaryotes > Bacteria > Actinomycetota > Mycolicibacillus) (part 4 of 7)
Genes are placed on KEGG's reference pathway by orthology. The organism may not use every step.

Reaction sequence 52
(5) New starting compound: D-Ribulose 5-phosphate <=> L-3,4-Dihydroxybutan-2-one 4-phosphate. D-Ribulose 5-phosphate <=> L-3,4-Dihydroxybutan-2-one 4-phosphate + Formate (R07281, EC 4.1.99.12). Catalysed by 3,4-dihydroxy 2-butanone 4-phosphate synthase / GTP cyclohydrolase II: ribBA.
(6) 5-Amino-6-(1-D-ribitylamino)uracil + L-3,4-Dihydroxybutan-2-one 4-phosphate <=> 6,7-Dimethyl-8-(D-ribityl)lumazine. 5-Amino-6-(1-D-ribitylamino)uracil + L-3,4-Dihydroxybutan-2-one 4-phosphate <=> 6,7-Dimethyl-8-(D-ribityl)lumazine + 2 H2O + Orthophosphate (R04457, EC 2.5.1.78). Catalysed by 6,7-dimethyl-8-ribityllumazine synthase: ribH (MKOR_10550).
(7) 6,7-Dimethyl-8-(D-ribityl)lumazine <=> Riboflavin. 2 6,7-Dimethyl-8-(D-ribityl)lumazine <=> Riboflavin + 5-Amino-6-(1-D-ribitylamino)uracil (R00066, EC 2.5.1.9). Catalysed by riboflavin synthase: ribC (MKOR_10580).
(8) Riboflavin <=> FMN. ATP + Riboflavin <=> ADP + FMN (R00549, EC 2.7.1.26). Catalysed by riboflavin kinase / FMN adenylyltransferase: ribF (MKOR_15930).
(9) FMN <=> FAD. ATP + FMN <=> Diphosphate + FAD (R00161, EC 2.7.7.2). Catalysed by riboflavin kinase / FMN adenylyltransferase: ribF.

Reaction sequence 53 (genes listed for only part of it)
(1) L-Leucine <=> 4-Methyl-2-oxopentanoate. L-Leucine + 2-Oxoglutarate <=> 4-Methyl-2-oxopentanoate + L-Glutamate (R01090, EC 2.6.1.42). Catalysed by branched-chain amino acid aminotransferase: ilvE.
(2) 4-Methyl-2-oxopentanoate + Enzyme N6-(lipoyl)lysine => [Dihydrolipoyllysine-residue (2-methylpropanoyl)transferase] S-(3-methylbutanoyl)dihydrolipoyllysine. 4-Methyl-2-oxopentanoate + Thiamin diphosphate <=> 3-Methyl-1-hydroxybutyl-ThPP + CO2 (R07601, EC 1.2.4.4). Catalysed by 2-oxoisovalerate dehydrogenase E1 component subunit alpha: bkdA (MKOR_02790); 2-oxoisovalerate dehydrogenase E1 component subunit beta: MKOR_02800. Then: 3-Methyl-1-hydroxybutyl-ThPP + Enzyme N6-(lipoyl)lysine <=> [Dihydrolipoyllysine-residue (2-methylpropanoyl)transferase] S-(3-methylbutanoyl)dihydrolipoyllysine + Thiamin diphosphate (R07602, EC 1.2.4.4). Catalysed by 2-oxoisovalerate dehydrogenase E1 component subunit alpha: bkdA; 2-oxoisovalerate dehydrogenase E1 component subunit beta: MKOR_02800.
(3) [Dihydrolipoyllysine-residue (2-methylpropanoyl)transferase] S-(3-methylbutanoyl)dihydrolipoyllysine <=> 3-Methylbutanoyl-CoA + Enzyme N6-(dihydrolipoyl)lysine. 3-Methylbutanoyl-CoA + Enzyme N6-(dihydrolipoyl)lysine <=> CoA + [Dihydrolipoyllysine-residue (2-methylpropanoyl)transferase] S-(3-methylbutanoyl)dihydrolipoyllysine (R04097, EC 2.3.1.168). Catalysed by 2-oxoisovalerate dehydrogenase E2 component (dihydrolipoyl transacylase): bkdC (MKOR_02810).
(4) Enzyme N6-(dihydrolipoyl)lysine <=> Enzyme N6-(lipoyl)lysine. Reaction R07618 (lpdC), as in step 6 of reaction sequence 4.
(5) From the product of step 3: 3-Methylbutanoyl-CoA <=> 3-Methylcrotonyl-CoA. 3-Methylbutanoyl-CoA + FAD <=> 3-Methylcrotonyl-CoA + FADH2 (R04095, EC 1.3.8.7). Catalysed by acyl-CoA dehydrogenase: MKOR_00160, acd_1, MKOR_06200, MKOR_18950, MKOR_19020, acd_2, fadE2, MKOR_33530, MKOR_36530, fadE13, MKOR_40670.
(6) 3-Methylcrotonyl-CoA <=> 3-Methylglutaconyl-CoA. ATP + 3-Methylcrotonyl-CoA + HCO3- <=> ADP + Orthophosphate + 3-Methylglutaconyl-CoA (R04138, EC 6.4.1.4). Catalysed by 3-methylcrotonyl-CoA carboxylase alpha subunit: MKOR_02770; 3-methylcrotonyl-CoA carboxylase beta subunit: MKOR_02760.
(7) 3-Methylglutaconyl-CoA <=> (S)-3-Hydroxy-3-methylglutaryl-CoA. Reaction R02085. No gene is listed for this step.
(8) (S)-3-Hydroxy-3-methylglutaryl-CoA <=> Acetoacetate. (S)-3-Hydroxy-3-methylglutaryl-CoA <=> Acetyl-CoA + Acetoacetate (R01360, EC 4.1.3.4). Catalysed by hydroxymethylglutaryl-CoA lyase: MKOR_19000.

Reaction sequence 54 (genes listed for only part of it)
(1) Chorismate <=> Isochorismate (R01717, EC 5.4.4.2). Catalysed by isochorismate synthase: entC (MKOR_19710).
(2) Isochorismate <=> 2-Succinyl-5-enolpyruvyl-6-hydroxy-3-cyclohexene-1-carboxylate. Isochorismate + 2-Oxoglutarate <=> 2-Succinyl-5-enolpyruvyl-6-hydroxy-3-cyclohexene-1-carboxylate + CO2 (R08165, EC 2.2.1.9). Catalysed by 2-succinyl-5-enolpyruvyl-6-hydroxy-3-cyclohexene-1-carboxylate synthase: menD (MKOR_24230).
(3) 2-Succinyl-5-enolpyruvyl-6-hydroxy-3-cyclohexene-1-carboxylate <=> (1R,6R)-6-Hydroxy-2-succinylcyclohexa-2,4-diene-1-carboxylate. Reaction R08166. No gene is listed for this step.
(4) (1R,6R)-6-Hydroxy-2-succinylcyclohexa-2,4-diene-1-carboxylate <=> 2-Succinylbenzoate. 2-Succinylbenzoate + H2O <=> (1R,6R)-6-Hydroxy-2-succinylcyclohexa-2,4-diene-1-carboxylate (R04031, EC 4.2.1.113). Catalysed by o-succinylbenzoate synthase: menC (MKOR_24250).
(5) 2-Succinylbenzoate <=> 2-Succinylbenzoyl-CoA. ATP + 2-Succinylbenzoate + CoA <=> AMP + Diphosphate + 2-Succinylbenzoyl-CoA (R04030, EC 6.2.1.26). Catalysed by o-succinylbenzoate---CoA ligase: menE (MKOR_24390).
(6) 2-Succinylbenzoyl-CoA <=> 1,4-Dihydroxy-2-naphthoyl-CoA. 2-Succinylbenzoyl-CoA <=> 1,4-Dihydroxy-2-naphthoyl-CoA + H2O (R07263, EC 4.1.3.36). Catalysed by naphthoate synthase: menB (MKOR_24290).
(7) 1,4-Dihydroxy-2-naphthoyl-CoA <=> 1,4-Dihydroxy-2-naphthoate. 1,4-Dihydroxy-2-naphthoyl-CoA + H2O <=> 1,4-Dihydroxy-2-naphthoate + CoA (R07262, EC 3.1.2.28). Catalysed by 1,4-dihydroxy-2-naphthoyl-CoA hydrolase: MKOR_08010.
(8) 1,4-Dihydroxy-2-naphthoate + all-trans-Polyprenyl diphosphate <=> Demethylmenaquinol. all-trans-Polyprenyl diphosphate + 1,4-Dihydroxy-2-naphthoate <=> Demethylmenaquinol + Diphosphate + CO2 (R10757, EC 2.5.1.74). Catalysed by 1,4-dihydroxy-2-naphthoate polyprenyltransferase: menA (MKOR_24430).
(9) Demethylmenaquinol <=> Menaquinol. Demethylmenaquinol + S-Adenosyl-L-methionine <=> Menaquinol + S-Adenosyl-L-homocysteine (R09736, EC 2.1.1.163). Catalysed by demethylmenaquinone methyltransferase / 2-methoxy-6-polyprenyl-1,4-benzoquinol methylase: menG (MKOR_24190).

Reaction sequence 55 (genes listed for only part of it)
(1) D-Glyceraldehyde 3-phosphate + Pyruvate <=> 1-Deoxy-D-xylulose 5-phosphate. Pyruvate + D-Glyceraldehyde 3-phosphate <=> 1-Deoxy-D-xylulose 5-phosphate + CO2 (R05636, EC 2.2.1.7). Catalysed by 1-deoxy-D-xylulose-5-phosphate synthase: dxs (MKOR_15000).
(2) 1-Deoxy-D-xylulose 5-phosphate <=> 2-C-Methyl-D-erythritol 4-phosphate. 2-C-Methyl-D-erythritol 4-phosphate + NADP+ <=> 1-Deoxy-D-xylulose 5-phosphate + NADPH + H+ (R05688, EC 1.1.1.267). Catalysed by 1-deoxy-D-xylulose-5-phosphate reductoisomerase: dxr (MKOR_16650).
(3) 2-C-Methyl-D-erythritol 4-phosphate <=> 4-(Cytidine 5'-diphospho)-2-C-methyl-D-erythritol. 2-C-Methyl-D-erythritol 4-phosphate + CTP <=> 4-(Cytidine 5'-diphospho)-2-C-methyl-D-erythritol + Diphosphate (R05633, EC 2.7.7.60). Catalysed by 2-C-methyl-D-erythritol 4-phosphate cytidylyltransferase: ispD (MKOR_35220).
(4) 4-(Cytidine 5'-diphospho)-2-C-methyl-D-erythritol <=> 2-Phospho-4-(cytidine 5'-diphospho)-2-C-methyl-D-erythritol. 4-(Cytidine 5'-diphospho)-2-C-methyl-D-erythritol + ATP <=> 2-Phospho-4-(cytidine 5'-diphospho)-2-C-methyl-D-erythritol + ADP (R05634, EC 2.7.1.148). Catalysed by 4-diphosphocytidyl-2-C-methyl-D-erythritol kinase: ispE (MKOR_39680).
(5) 2-Phospho-4-(cytidine 5'-diphospho)-2-C-methyl-D-erythritol <=> 2-C-Methyl-D-erythritol 2,4-cyclodiphosphate. 2-Phospho-4-(cytidine 5'-diphospho)-2-C-methyl-D-erythritol <=> 2-C-Methyl-D-erythritol 2,4-cyclodiphosphate + CMP (R05637, EC 4.6.1.12). Catalysed by 2-C-methyl-D-erythritol 2,4-cyclodiphosphate synthase: ispF (MKOR_35230).
(6) 2-C-Methyl-D-erythritol 2,4-cyclodiphosphate <=> 1-Hydroxy-2-methyl-2-butenyl 4-diphosphate. 2-C-Methyl-D-erythritol 2,4-cyclodiphosphate + 2 Reduced ferredoxin <=> 1-Hydroxy-2-methyl-2-butenyl 4-diphosphate + H2O + 2 Oxidized ferredoxin (R08689, EC 1.17.7.1). Catalysed by (E)-4-hydroxy-3-methylbut-2-enyl-diphosphate synthase: ispG (MKOR_16630). Alternatively: 1-Hydroxy-2-methyl-2-butenyl 4-diphosphate + H2O + Oxidized flavodoxin <=> 2-C-Methyl-D-erythritol 2,4-cyclodiphosphate + Reduced flavodoxin (R10859, EC 1.17.7.3). Catalysed by (E)-4-hydroxy-3-methylbut-2-enyl-diphosphate synthase: ispG.
(7) 1-Hydroxy-2-methyl-2-butenyl 4-diphosphate <=> Isopentenyl diphosphate. 1-Hydroxy-2-methyl-2-butenyl 4-diphosphate + 2 Reduced ferredoxin + 2 H+ <=> Isopentenyl diphosphate + 2 Oxidized ferredoxin + H2O (R05884, EC 1.17.7.4). Catalysed by 4-hydroxy-3-methylbut-2-en-1-yl diphosphate reductase: ispH (MKOR_40450).
(8) Isopentenyl diphosphate <=> Dimethylallyl diphosphate. Reaction R01123. No gene is listed for this step.

Reaction sequence 56 (genes listed for only part of it)
(1) Phosphoenolpyruvate + D-Erythrose 4-phosphate <=> 2-Dehydro-3-deoxy-D-arabino-heptonate 7-phosphate. Phosphoenolpyruvate + D-Erythrose 4-phosphate + H2O <=> 2-Dehydro-3-deoxy-D-arabino-heptonate 7-phosphate + Orthophosphate (R01826, EC 2.5.1.54). Catalysed by 3-deoxy-7-phosphoheptulonate synthase: aroG (MKOR_05480).
(2) 2-Dehydro-3-deoxy-D-arabino-heptonate 7-phosphate <=> 3-Dehydroquinate. 2-Dehydro-3-deoxy-D-arabino-heptonate 7-phosphate <=> 3-Dehydroquinate + Orthophosphate (R03083, EC 4.2.3.4). Catalysed by 3-dehydroquinate synthase: aroB (MKOR_10960).
(3) 3-Dehydroquinate <=> 3-Dehydroshikimate. 3-Dehydroquinate <=> 3-Dehydroshikimate + H2O (R03084, EC 4.2.1.10). Catalysed by 3-dehydroquinate dehydratase II: aroQ (MKOR_10950).
(4) 3-Dehydroshikimate <=> Shikimate. Reaction R02413. No gene is listed for this step.
(5) Shikimate <=> Shikimate 3-phosphate. ATP + Shikimate <=> ADP + Shikimate 3-phosphate (R02412, EC 2.7.1.71). Catalysed by shikimate kinase: aroK (MKOR_10970).
(6) Shikimate 3-phosphate <=> 5-O-(1-Carboxyvinyl)-3-phosphoshikimate. Phosphoenolpyruvate + Shikimate 3-phosphate <=> Orthophosphate + 5-O-(1-Carboxyvinyl)-3-phosphoshikimate (R03460, EC 2.5.1.19). Catalysed by 3-phosphoshikimate 1-carboxyvinyltransferase: aroA (MKOR_19870).
(7) 5-O-(1-Carboxyvinyl)-3-phosphoshikimate <=> Chorismate. 5-O-(1-Carboxyvinyl)-3-phosphoshikimate <=> Chorismate + Orthophosphate (R01714, EC 4.2.3.5). Catalysed by chorismate synthase: aroC (MKOR_10980).

Reaction sequence 57
(1) L-Glutamine <=> Carbamoyl phosphate. 2 ATP + L-Glutamine + HCO3- + H2O <=> 2 ADP + Orthophosphate + L-Glutamate + Carbamoyl phosphate (R00575, EC 6.3.5.5). Catalysed by carbamoyl-phosphate synthase large subunit: carB (MKOR_10780); carbamoyl-phosphate synthase small subunit: carA (MKOR_10790).
(2) Carbamoyl phosphate <=> N-Carbamoyl-L-aspartate. Carbamoyl phosphate + L-Aspartate <=> Orthophosphate + N-Carbamoyl-L-aspartate (R01397, EC 2.1.3.2). Catalysed by aspartate carbamoyltransferase catalytic subunit: pyrB (MKOR_10820).
(3) N-Carbamoyl-L-aspartate <=> (S)-Dihydroorotate. (S)-Dihydroorotate + H2O <=> N-Carbamoyl-L-aspartate (R01993, EC 3.5.2.3). Catalysed by dihydroorotase: pyrC (MKOR_10810).
(4) (S)-Dihydroorotate <=> Orotate. (S)-Dihydroorotate + Quinone <=> Orotate + Hydroquinone (R01868, EC 1.3.5.2). Catalysed by dihydroorotate dehydrogenase: pyrD (MKOR_06300).
(5) Orotate + 5-Phospho-alpha-D-ribose 1-diphosphate <=> Orotidine 5'-phosphate. Orotidine 5'-phosphate + Diphosphate <=> Orotate + 5-Phospho-alpha-D-ribose 1-diphosphate (R01870, EC 2.4.2.10). Catalysed by orotate phosphoribosyltransferase: pyrE_1 (MKOR_14570), pyrE_2 (MKOR_27190).
(6) Orotidine 5'-phosphate <=> UMP. Orotidine 5'-phosphate <=> UMP + CO2 (R00965, EC 4.1.1.23). Catalysed by orotidine-5'-phosphate decarboxylase: pyrF (MKOR_10770).

Reaction sequence 58
(1) 5-Amino-6-(1-D-ribitylamino)uracil <=> 5-Amino-5-(4-hydroxybenzyl)-6-(D-ribitylimino)-5,6-dihydrouracil. 5-Amino-6-(1-D-ribitylamino)uracil + L-Tyrosine + S-Adenosyl-L-methionine <=> 5-Amino-5-(4-hydroxybenzyl)-6-(D-ribitylimino)-5,6-dihydrouracil + Iminoglycine + L-Methionine + 5'-Deoxyadenosine (R12161, EC 2.5.1.147). Catalysed by FO synthase: fbiC (MKOR_00500).
(2) 5-Amino-5-(4-hydroxybenzyl)-6-(D-ribitylimino)-5,6-dihydrouracil <=> 7,8-Didemethyl-8-hydroxy-5-deazariboflavin. 5-Amino-5-(4-hydroxybenzyl)-6-(D-ribitylimino)-5,6-dihydrouracil + S-Adenosyl-L-methionine <=> 7,8-Didemethyl-8-hydroxy-5-deazariboflavin + Ammonia + L-Methionine + 5'-Deoxyadenosine (R12162, EC 4.3.1.32). Catalysed by FO synthase: fbiC.
(3) New starting compound: (2S)-2-Phospholactate <=> (2S)-Lactyl-2-diphospho-5'-guanosine. (2S)-2-Phospholactate + GTP <=> (2S)-Lactyl-2-diphospho-5'-guanosine + Diphosphate (R09397, EC 2.7.7.68). Catalysed by 2-phospho-L-lactate/phosphoenolpyruvate guanylyltransferase: cofC (MKOR_17450).
(4) (2S)-Lactyl-2-diphospho-5'-guanosine + 7,8-Didemethyl-8-hydroxy-5-deazariboflavin <=> Coenzyme F420-0. 7,8-Didemethyl-8-hydroxy-5-deazariboflavin + (2S)-Lactyl-2-diphospho-5'-guanosine <=> Coenzyme F420-0 + GMP (R09398, EC 2.7.8.28). Catalysed by LPPG:FO 2-phospho-L-lactate transferase: cofD (MKOR_20210).
(5) Coenzyme F420-0 <=> Coenzyme F420-1. Coenzyme F420-0 + GTP + L-Glutamate <=> Coenzyme F420-1 + GDP + Orthophosphate (R09399, EC 6.3.2.31). Catalysed by dehydro coenzyme F420 reductase / coenzyme F420-0:L-glutamate ligase / coenzyme F420-1:gamma-L-glutamate ligase: fbiB (MKOR_20220).
(6) Coenzyme F420-1 <=> Coenzyme F420. Coenzyme F420-1 + GTP + L-Glutamate <=> Coenzyme F420 + GDP + Orthophosphate (R09400, EC 6.3.2.34). Catalysed by dehydro coenzyme F420 reductase / coenzyme F420-0:L-glutamate ligase / coenzyme F420-1:gamma-L-glutamate ligase: fbiB.

Reaction sequence 59 (genes listed for only part of it)
(1) Sulfur-carrier protein <=> Adenylyl-[sulfur-carrier protein]. Reaction R07459. No gene is listed for this step.
(2) Adenylyl-[sulfur-carrier protein] <=> Thiocarboxy-[sulfur-carrier protein]. Reaction R07461. No gene is listed for this step.
(3) New starting compound: Glycine <=> Iminoglycine. Glycine + Oxygen <=> Iminoglycine + Hydrogen peroxide (R07463, EC 1.4.3.19). Catalysed by glycine oxidase: thiO (MKOR_26370).
(4) 1-Deoxy-D-xylulose 5-phosphate + Iminoglycine + Thiocarboxy-[sulfur-carrier protein] <=> 2-[(2R,5Z)-2-Carboxy-4-methylthiazol-5(2H)-ylidene]ethyl phosphate. 1-Deoxy-D-xylulose 5-phosphate + Iminoglycine + Thiocarboxy-[sulfur-carrier protein] <=> 2-[(2R,5Z)-2-Carboxy-4-methylthiazol-5(2H)-ylidene]ethyl phosphate + Sulfur-carrier protein + 2 H2O (R10247, EC 2.8.1.10). Catalysed by thiazole synthase: thiG (MKOR_26350).
(5) 2-[(2R,5Z)-2-Carboxy-4-methylthiazol-5(2H)-ylidene]ethyl phosphate <=> 2-(2-Carboxy-4-methylthiazol-5-yl)ethyl phosphate. Reaction R09977. No gene is listed for this step.
(6) New starting compound: Aminoimidazole ribotide <=> 4-Amino-2-methyl-5-(phosphooxymethyl)pyrimidine. Aminoimidazole ribotide + S-Adenosyl-L-methionine <=> 4-Amino-2-methyl-5-(phosphooxymethyl)pyrimidine + 5'-Deoxyadenosine + L-Methionine + Formate + CO (R03472, EC 4.1.99.17). Catalysed by phosphomethylpyrimidine synthase: thiC_1 (MKOR_26170), thiC_2 (MKOR_32960).
(7) 4-Amino-2-methyl-5-(phosphooxymethyl)pyrimidine <=> 4-Amino-5-hydroxymethyl-2-methylpyrimidine diphosphate. ATP + 4-Amino-2-methyl-5-(phosphooxymethyl)pyrimidine <=> ADP + 4-Amino-5-hydroxymethyl-2-methylpyrimidine diphosphate (R04509, EC 2.7.4.7). Catalysed by hydroxymethylpyrimidine/phosphomethylpyrimidine kinase: thiD (MKOR_26180).
(8) 4-Amino-5-hydroxymethyl-2-methylpyrimidine diphosphate + 2-(2-Carboxy-4-methylthiazol-5-yl)ethyl phosphate <=> Thiamin monophosphate. 4-Amino-5-hydroxymethyl-2-methylpyrimidine diphosphate + 2-(2-Carboxy-4-methylthiazol-5-yl)ethyl phosphate <=> Thiamin monophosphate + Diphosphate + CO2 (R10712, EC 2.5.1.3). Catalysed by thiamine-phosphate pyrophosphorylase: thiE (MKOR_26380).
(9) Thiamin monophosphate <=> Thiamin diphosphate. ATP + Thiamin monophosphate <=> ADP + Thiamin diphosphate (R00617, EC 2.7.4.16). Catalysed by thiamine-monophosphate kinase: thiL (MKOR_17410).

Reaction sequence 60 (genes listed for only part of it)
(1) Chorismate <=> Anthranilate. Chorismate + Ammonia <=> Anthranilate + Pyruvate + H2O (R00985, EC 4.1.3.27). Catalysed by anthranilate synthase component I: trpE (MKOR_09350). Alternatively: Chorismate + L-Glutamine <=> Anthranilate + Pyruvate + L-Glutamate (R00986, EC 4.1.3.27). Catalysed by anthranilate synthase component I: trpE.
(2) Anthranilate <=> N-(5-Phospho-D-ribosyl)anthranilate. Reaction R01073. No gene is listed for this step.
(3) N-(5-Phospho-D-ribosyl)anthranilate <=> 1-(2-Carboxyphenylamino)-1-deoxy-D-ribulose 5-phosphate (R03509, EC 5.3.1.24). Catalysed by phosphoribosyl isomerase A: priA_1.
(4) 1-(2-Carboxyphenylamino)-1-deoxy-D-ribulose 5-phosphate <=> Indoleglycerol phosphate. 1-(2-Carboxyphenylamino)-1-deoxy-D-ribulose 5-phosphate <=> Indoleglycerol phosphate + CO2 + H2O (R03508, EC 4.1.1.48). Catalysed by indole-3-glycerol phosphate synthase: trpC (MKOR_09330).
(5) Indoleglycerol phosphate <=> L-Tryptophan. L-Serine + Indoleglycerol phosphate <=> L-Tryptophan + D-Glyceraldehyde 3-phosphate + H2O (R02722, EC 4.2.1.20). Catalysed by tryptophan synthase alpha chain: trpA (MKOR_09310); tryptophan synthase beta chain: trpB (MKOR_09320).

Reaction sequence 61 (genes listed for only part of it)
(1) Acetyl-CoA + Oxaloacetate <=> Citrate. Reaction R00351 (MKOR_38210, gltA2, MKOR_40650), as in step 1 of reaction sequence 4.
(2) Citrate <=> cis-Aconitate. Reaction R01325 (MKOR_10160, MKOR_18670), as in step 2 of reaction sequence 4.
(3) cis-Aconitate <=> Isocitrate. Reaction R01900 (MKOR_10160, MKOR_18670), as in step 2 of reaction sequence 4.
(4) Isocitrate <=> Glyoxylate. Isocitrate <=> Succinate + Glyoxylate (R00479, EC 4.1.3.1). Catalysed by isocitrate/methylisocitrate lyase: aceA_1, aceA_2.
(5) Acetyl-CoA + Glyoxylate <=> (S)-Malate. (S)-Malate + CoA <=> Acetyl-CoA + H2O + Glyoxylate (R00472, EC 2.3.3.9). Catalysed by malate synthase: glcB (MKOR_08090).
(6) (S)-Malate <=> Oxaloacetate. Reaction R00342. No gene is listed for this step.

Reaction sequence 62 (genes listed for only part of it)
(1) trans-Cinnamate <=> cis-3-(3-Carboxyethenyl)-3,5-cyclohexadiene-1,2-diol. trans-Cinnamate + Oxygen + NADH + H+ <=> cis-3-(3-Carboxyethenyl)-3,5-cyclohexadiene-1,2-diol + NAD+ (R06783, EC 1.14.12.19). Catalysed by 3-phenylpropionate/trans-cinnamate dioxygenase ferredoxin reductase component: MKOR_05840, MKOR_07880, MKOR_28250.
(2) cis-3-(3-Carboxyethenyl)-3,5-cyclohexadiene-1,2-diol <=> trans-2,3-Dihydroxycinnamate. Reaction R06785. No gene is listed for this step.
(3) From the substrate of step 1: trans-Cinnamate <=> trans-3-Hydroxycinnamate. Reaction R06781. No gene is listed for this step.
(4) trans-3-Hydroxycinnamate <=> trans-2,3-Dihydroxycinnamate. trans-3-Hydroxycinnamate + Oxygen + NADH + H+ <=> trans-2,3-Dihydroxycinnamate + H2O + NAD+ (R06787, EC 1.14.13.127). Catalysed by 3-(3-hydroxy-phenyl)propionate hydroxylase: mhpA (MKOR_38630).
(5) trans-2,3-Dihydroxycinnamate <=> 2-Hydroxy-6-ketononatrienedioate. Reaction R06788. No gene is listed for this step.
(6) 2-Hydroxy-6-ketononatrienedioate <=> 2-Hydroxy-2,4-pentadienoate. Reaction R06789. No gene is listed for this step.
(7) 2-Hydroxy-2,4-pentadienoate <=> 4-Hydroxy-2-oxopentanoate. 2-Hydroxy-2,4-pentadienoate + H2O <=> 4-Hydroxy-2-oxopentanoate (R02601, EC 4.2.1.80). Catalysed by 2-keto-4-pentenoate hydratase: hsaE (MKOR_35780).
(8) 4-Hydroxy-2-oxopentanoate <=> Acetaldehyde. Acetaldehyde + Pyruvate <=> 4-Hydroxy-2-oxopentanoate (R00750, EC 4.1.3.39). Catalysed by 4-hydroxy 2-oxovalerate aldolase: bphI-2 (MKOR_35810), MKOR_36590.
(9) Acetaldehyde <=> Acetyl-CoA. Acetaldehyde + CoA + NAD+ <=> Acetyl-CoA + NADH + H+ (R00228, EC 1.2.1.10). Catalysed by acetaldehyde dehydrogenase: MKOR_35800, mhpF (MKOR_36610).

Reaction sequence 63 (genes listed for only part of it)
(1) D-Glucose 1-phosphate <=> ADP-glucose. Reaction R00948 (glgC), as in step 3 of reaction sequence 37.
(2) ADP-glucose <=> Amylose. Reaction R02421. No gene is listed for this step.
(3) Amylose <=> Starch. Reaction R02110 (glgB, MKOR_18000), as in step 5 of reaction sequence 37.
(4) Starch <=> Maltodextrin. Starch + n H2O <=> (n+1) Maltodextrin (R11261, EC 3.2.1.68). Catalysed by isoamylase: glgX (MKOR_09620).
(5) Maltodextrin <=> 1-alpha-D-[(1->4)-alpha-D-Glucosyl](n-1)-alpha-D-glucopyranoside (R01824, EC 5.4.99.15). Catalysed by (1->4)-alpha-D-glucan 1-alpha-D-glucosylmutase: treY (MKOR_09630).
(6) 1-alpha-D-[(1->4)-alpha-D-Glucosyl](n-1)-alpha-D-glucopyranoside <=> alpha,alpha-Trehalose. 1-alpha-D-[(1->4)-alpha-D-Glucosyl](n-1)-alpha-D-glucopyranoside + H2O <=> alpha,alpha-Trehalose + Maltodextrin (R11256, EC 3.2.1.141). Catalysed by maltooligosyltrehalose trehalohydrolase: treZ (MKOR_09640).

Reaction sequence 64 (genes listed for only part of it)
(1) Nitrate <=> Nitrite. Reaction R00798 (narG, MKOR_18840, MKOR_41000, MKOR_00030, narH_1, narH_2, MKOR_18870, MKOR_41050), as in step 1 of reaction sequence 42.
(2) Nitrite <=> Nitric oxide. Nitric oxide + H2O + Ferricytochrome c <=> Nitrite + Ferrocytochrome c + H+ (R00783, EC 1.7.2.1). Catalysed by nitrite reductase (NO-forming): MKOR_27910. Alternatively: Nitric oxide + H2O + Oxidized azurin <=> Nitrite + Reduced azurin + H+ (R00785, EC 1.7.2.1). Catalysed by nitrite reductase (NO-forming): MKOR_27910.
(3) Nitric oxide <=> Nitrous oxide. 2 Nitric oxide + 2 Ferrocytochrome c + 2 H+ <=> Nitrous oxide + 2 Ferricytochrome c + H2O (R00294, EC 1.7.2.5). Catalysed by nitric oxide reductase subunit B: MKOR_19980.
(4) Nitrous oxide <=> Nitrogen. Reaction R02804. No gene is listed for this step.

Reaction sequence 65 (genes listed for only part of it)
(1) GTP <=> (8S)-3',8-Cyclo-7,8-dihydroguanosine 5'-triphosphate. GTP + S-Adenosyl-L-methionine + Reduced acceptor <=> (8S)-3',8-Cyclo-7,8-dihydroguanosine 5'-triphosphate + 5'-Deoxyadenosine + L-Methionine + Acceptor (R09394, EC 4.1.99.22). Catalysed by GTP 3',8-cyclase: moaA (MKOR_38070).
(2) (8S)-3',8-Cyclo-7,8-dihydroguanosine 5'-triphosphate <=> Precursor Z. (8S)-3',8-Cyclo-7,8-dihydroguanosine 5'-triphosphate + H2O <=> Precursor Z + Diphosphate (R11372, EC 4.6.1.17). Catalysed by cyclic pyranopterin monophosphate synthase: moaC2 (MKOR_38020).
(3) Precursor Z <=> Molybdopterin. Precursor Z + 2 Thiocarboxy-[sulfur-carrier protein] <=> Molybdopterin + 2 Sulfur-carrier protein (R09395, EC 2.8.1.12). Catalysed by molybdopterin synthase catalytic subunit: moaE2 (MKOR_38040).
(4) Molybdopterin <=> Adenylated molybdopterin. Reaction R09726. No gene is listed for this step.
(5) Adenylated molybdopterin <=> Molybdoenzyme molybdenum cofactor. Adenylated molybdopterin + Molybdate <=> Molybdoenzyme molybdenum cofactor + AMP + H2O (R09735, EC 2.10.1.1). Catalysed by molybdopterin molybdotransferase: moeA2 (MKOR_25940), MKOR_39260.

Reaction sequence 66 (genes listed for only part of it)
(1) L-Glutamate + L-Cysteine <=> gamma-L-Glutamyl-L-cysteine. ATP + L-Glutamate + L-Cysteine <=> ADP + Orthophosphate + gamma-L-Glutamyl-L-cysteine (R00894, EC 6.3.2.2). Catalysed by glutamate---cysteine ligase: egtA (MKOR_31830); glutamate---cysteine ligase / carboxylate-amine ligase: MKOR_26050.
(2) New starting compound: L-Histidine <=> Hercynine. L-Histidine + 3 S-Adenosyl-L-methionine + H+ <=> Hercynine + 3 S-Adenosyl-L-homocysteine (R01169, EC 2.1.1.44). Catalysed by L-histidine Nalpha-methyltransferase: egtD (MKOR_31800).
(3) gamma-L-Glutamyl-L-cysteine + Hercynine <=> gamma-L-Glutamyl-S-(hercyn-2-yl)-L-cysteine S-oxide. Hercynine + gamma-L-Glutamyl-L-cysteine + Oxygen <=> gamma-L-Glutamyl-S-(hercyn-2-yl)-L-cysteine S-oxide + H2O (R11013, EC 1.14.99.50). Catalysed by gamma-glutamyl hercynylcysteine S-oxide synthase: egtB (MKOR_31820).
(4) gamma-L-Glutamyl-S-(hercyn-2-yl)-L-cysteine S-oxide <=> S-(Hercyn-2-yl)-L-cysteine S-oxide. gamma-L-Glutamyl-S-(hercyn-2-yl)-L-cysteine S-oxide + H2O <=> S-(Hercyn-2-yl)-L-cysteine S-oxide + L-Glutamate (R11021, EC 3.5.1.118). Catalysed by gamma-glutamyl hercynylcysteine S-oxide hydrolase: egtC (MKOR_31810).
(5) S-(Hercyn-2-yl)-L-cysteine S-oxide <=> Ergothioneine. Reaction R11023. No gene is listed for this step.

Reaction sequence 67
(1) Chorismate <=> Prephenate (R01715, EC 5.4.99.5). Catalysed by chorismate mutase: MKOR_38940.
(2) Prephenate <=> Phenylpyruvate. Prephenate <=> Phenylpyruvate + H2O + CO2 (R01373, EC 4.2.1.51). Catalysed by prephenate dehydratase: pheA (MKOR_32690).
(3) Phenylpyruvate <=> L-Phenylalanine. L-Phenylalanine + 2-Oxoglutarate <=> Phenylpyruvate + L-Glutamate (R00694, EC 2.6.1.9). Catalysed by histidinol-phosphate aminotransferase: MKOR_04840, hisC, pat.

Reaction sequence 68
(1) Chorismate <=> Prephenate. Reaction R01715 (MKOR_38940), as in step 1 of reaction sequence 67.
(2) Prephenate <=> 3-(4-Hydroxyphenyl)pyruvate. Prephenate + NAD+ <=> 3-(4-Hydroxyphenyl)pyruvate + CO2 + NADH + H+ (R01728, EC 1.3.1.12). Catalysed by prephenate dehydrogenase: tyrA (MKOR_33680).
(3) 3-(4-Hydroxyphenyl)pyruvate <=> L-Tyrosine. L-Tyrosine + 2-Oxoglutarate <=> 3-(4-Hydroxyphenyl)pyruvate + L-Glutamate (R00734, EC 2.6.1.9). Catalysed by histidinol-phosphate aminotransferase: MKOR_04840, hisC, pat.

Reaction sequence 69 (genes listed for only part of it)
(1) L-Glutamate <=> 4-Aminobutanoate. L-Glutamate <=> 4-Aminobutanoate + CO2 (R00261, EC 4.1.1.15). Catalysed by glutamate decarboxylase: gadB.
(2) 4-Aminobutanoate <=> Succinate semialdehyde. Reaction R01648 or R10178. No gene is listed for this step.
(3) Succinate semialdehyde <=> Succinate. Succinate semialdehyde + NAD+ + H2O <=> Succinate + NADH + H+ (R00713, EC 1.2.1.16). Catalysed by succinate-semialdehyde dehydrogenase / glutarate-semialdehyde dehydrogenase: MKOR_08580, gabD1 (MKOR_28530), gabD2_2 (MKOR_36050). Alternatively: Succinate semialdehyde + NADP+ + H2O <=> Succinate + NADPH + H+ (R00714, EC 1.2.1.16, 1.2.1.79). Catalysed by succinate-semialdehyde dehydrogenase / glutarate-semialdehyde dehydrogenase: MKOR_08580, gabD1, gabD2_2.

Reaction sequence 70
(1) Dimethylallyl diphosphate + Isopentenyl diphosphate <=> Geranyl diphosphate. Dimethylallyl diphosphate + Isopentenyl diphosphate <=> Diphosphate + Geranyl diphosphate (R01658, EC 2.5.1.1). Catalysed by geranylgeranyl diphosphate synthase, type I: MKOR_05520.
(2) Geranyl diphosphate + Isopentenyl diphosphate <=> trans,trans-Farnesyl diphosphate. Geranyl diphosphate + Isopentenyl diphosphate <=> Diphosphate + trans,trans-Farnesyl diphosphate (R02003, EC 2.5.1.10). Catalysed by geranylgeranyl diphosphate synthase, type I: MKOR_05520.
(3) trans,trans-Farnesyl diphosphate + Isopentenyl diphosphate <=> Geranylgeranyl diphosphate. trans,trans-Farnesyl diphosphate + Isopentenyl diphosphate <=> Diphosphate + Geranylgeranyl diphosphate (R02061, EC 2.5.1.29). Catalysed by geranylgeranyl diphosphate synthase, type I: MKOR_05520.

Reaction sequence 71 (genes listed for only part of it)
(1) L-Methionine <=> S-Adenosyl-L-methionine. Orthophosphate + Diphosphate + S-Adenosyl-L-methionine <=> ATP + L-Methionine + H2O (R00177, EC 2.5.1.6). Catalysed by S-adenosylmethionine synthetase: metK (MKOR_10710).
(2) S-Adenosyl-L-methionine <=> S-Adenosyl-L-homocysteine. Reaction R04858. No gene is listed for this step.
(3) S-Adenosyl-L-homocysteine <=> L-Homocysteine. S-Adenosyl-L-homocysteine + H2O <=> Adenosine + L-Homocysteine (R00192, EC 3.13.2.1). Catalysed by adenosylhomocysteinase: ahcY (MKOR_20090).
(4) L-Serine + L-Homocysteine <=> L-Cystathionine. L-Serine + L-Homocysteine <=> L-Cystathionine + H2O (R01290, EC 4.2.1.22). Catalysed by cystathionine beta-synthase: MKOR_40170.

Reaction sequence 72 (genes listed for only part of it)
(1) Tetrahydrofolate <=> 5,10-Methylenetetrahydrofolate. 5,10-Methylenetetrahydrofolate + Glycine + H2O <=> Tetrahydrofolate + L-Serine (R00945, EC 2.1.2.1). Catalysed by glycine hydroxymethyltransferase: glyA1 (MKOR_40330).
(2) 5,10-Methylenetetrahydrofolate <=> 5,10-Methenyltetrahydrofolate. 5,10-Methylenetetrahydrofolate + NADP+ <=> 5,10-Methenyltetrahydrofolate + NADPH (R01220, EC 1.5.1.5). Catalysed by methylenetetrahydrofolate dehydrogenase (NADP+) / methenyltetrahydrofolate cyclohydrolase: folD (MKOR_21340).
(3) 5,10-Methenyltetrahydrofolate <=> 10-Formyltetrahydrofolate. 5,10-Methenyltetrahydrofolate + H2O <=> 10-Formyltetrahydrofolate + H+ (R01655, EC 3.5.4.9). Catalysed by methylenetetrahydrofolate dehydrogenase (NADP+) / methenyltetrahydrofolate cyclohydrolase: folD.
(4) 10-Formyltetrahydrofolate <=> Tetrahydrofolate. Reaction R00943. No gene is listed for this step.

Reaction sequence 73 (genes listed for only part of it)
(1) Pyruvate <=> (R)-2-Methylmalate. Reaction R07399. No gene is listed for this step.
(2) (R)-2-Methylmalate <=> 2-Methylmaleate. (R)-2-Methylmalate <=> 2-Methylmaleate + H2O (R03896, EC 4.2.1.35). Catalysed by 3-isopropylmalate/(R)-2-methylmalate dehydratase large subunit: leuC; 3-isopropylmalate/(R)-2-methylmalate dehydratase small subunit: leuD.
(3) 2-Methylmaleate <=> D-erythro-3-Methylmalate. 2-Methylmaleate + H2O <=> D-erythro-3-Methylmalate (R03898, EC 4.2.1.35). Catalysed by 3-isopropylmalate/(R)-2-methylmalate dehydratase large subunit: leuC; 3-isopropylmalate/(R)-2-methylmalate dehydratase small subunit: leuD.
(4) D-erythro-3-Methylmalate <=> 2-Oxobutanoate. 2-Oxobutanoate + CO2 + NADH + H+ <=> D-erythro-3-Methylmalate + NAD+ (R00994, EC 1.1.1.85). Catalysed by 3-isopropylmalate dehydrogenase: leuB.

Reaction sequence 74 (genes listed for only part of it)
(1) 5-(2-Hydroxyethyl)-4-methylthiazole <=> 4-Methyl-5-(2-phosphooxyethyl)thiazole. Reaction R04448. No gene is listed for this step.
(2) New starting compound: 4-Amino-5-hydroxymethyl-2-methylpyrimidine <=> 4-Amino-2-methyl-5-(phosphooxymethyl)pyrimidine. ATP + 4-Amino-5-hydroxymethyl-2-methylpyrimidine <=> ADP + 4-Amino-2-methyl-5-(phosphooxymethyl)pyrimidine (R03471, EC 2.7.1.49). Catalysed by hydroxymethylpyrimidine/phosphomethylpyrimidine kinase: thiD.
(3) 4-Amino-2-methyl-5-(phosphooxymethyl)pyrimidine <=> 4-Amino-5-hydroxymethyl-2-methylpyrimidine diphosphate. Reaction R04509 (thiD), as in step 7 of reaction sequence 59.
(4) 4-Amino-5-hydroxymethyl-2-methylpyrimidine diphosphate + 4-Methyl-5-(2-phosphooxyethyl)thiazole <=> Thiamin monophosphate. 4-Amino-5-hydroxymethyl-2-methylpyrimidine diphosphate + 4-Methyl-5-(2-phosphooxyethyl)thiazole <=> Diphosphate + Thiamin monophosphate (R03223, EC 2.5.1.3). Catalysed by thiamine-phosphate pyrophosphorylase: thiE.

Reaction sequence 75 (genes listed for only part of it)
(1) Putrescine <=> N-Acetylputrescine. Reaction R01156. No gene is listed for this step.
(2) N-Acetylputrescine <=> N4-Acetylaminobutanal. N-Acetylputrescine + H2O + Oxygen <=> N4-Acetylaminobutanal + Ammonia + Hydrogen peroxide (R04025, EC 1.4.3.4). Catalysed by monoamine oxidase: aofH (MKOR_40700).
(3) N4-Acetylaminobutanal <=> 4-Acetamidobutanoate. N4-Acetylaminobutanal + NAD+ + H2O <=> 4-Acetamidobutanoate + NADH + H+ (R05050, EC 1.2.1.3). Catalysed by aldehyde dehydrogenase (NAD+): MKOR_28660, MKOR_36500, MKOR_37020.
(4) 4-Acetamidobutanoate <=> 4-Aminobutanoate. Reaction R01987. No gene is listed for this step.

Reaction sequence 76
(1) Starch <=> D-Glucose 1-phosphate. Starch + Orthophosphate <=> Amylose + D-Glucose 1-phosphate (R02111, EC 2.4.1.1). Catalysed by glycogen phosphorylase: glgP (MKOR_08470); 4-alpha-glucanotransferase: malQ (MKOR_02240).
(2) D-Glucose 1-phosphate <=> D-Glucose 6-phosphate (R08639, EC 5.4.2.2). Catalysed by phosphoglucomutase: pgm.

Further reactions
- (25R)-3alpha,7alpha,12alpha-Trihydroxy-5beta-cholestan-26-oyl-CoA <=> (25S)-3alpha,7alpha,12alpha-Trihydroxy-5beta-cholestan-26-oyl-CoA (R08734, EC 5.1.99.4). Catalysed by alpha-methylacyl-CoA racemase: MKOR_00150, MKOR_40790.
- (25R)-3alpha,7alpha-Dihydroxy-5beta-cholestanoyl-CoA <=> (25S)-3alpha,7alpha-Dihydroxy-5beta-cholestanoyl-CoA (R08739, EC 5.1.99.4). Catalysed by alpha-methylacyl-CoA racemase: MKOR_00150, MKOR_40790.
- Obtusifoliol <=> 4alpha-Methyl-5alpha-ergosta-8,14,24(28)-trien-3beta-ol. Obtusifoliol + 3 [Reduced NADPH---hemoprotein reductase] + 3 Oxygen <=> 4alpha-Methyl-5alpha-ergosta-8,14,24(28)-trien-3beta-ol + Formate + 3 [Oxidized NADPH---hemoprotein reductase] + 4 H2O (R05731, EC 1.14.14.154). Catalysed by sterol 14alpha-demethylase: cyp51 (MKOR_36980).
- 3-Hydroxypropionyl-CoA <=> Propenoyl-CoA. 3-Hydroxypropionyl-CoA <=> Propenoyl-CoA + H2O (R03045, EC 4.2.1.17). Catalysed by enoyl-CoA hydratase: MKOR_10200, echA17, echA8; 3-hydroxyacyl-CoA dehydrogenase / enoyl-CoA hydratase / 3-hydroxybutyryl-CoA epimerase: MKOR_00130, fadB.
- 2-Methylfumaryl-CoA <=> 3-Methylfumaryl-CoA (R09283, EC 5.4.1.3). Catalysed by 2-methylfumaryl-CoA isomerase: MKOR_29920.
- Lanosterol <=> 4,4-Dimethyl-5alpha-cholesta-8,14,24-trien-3beta-ol. Lanosterol + 3 [Reduced NADPH---hemoprotein reductase] + 3 Oxygen <=> 4,4-Dimethyl-5alpha-cholesta-8,14,24-trien-3beta-ol + Formate + 3 [Oxidized NADPH---hemoprotein reductase] + 4 H2O (R05640, EC 1.14.14.154). Catalysed by sterol 14alpha-demethylase: cyp51.
- OPC8-CoA <=> trans-2-Enoyl-OPC8-CoA. OPC8-CoA + FAD <=> trans-2-Enoyl-OPC8-CoA + FADH2 (R07888, EC 1.3.3.6). Catalysed by acyl-CoA oxidase: MKOR_04140.
- 3-Oxo-OPC8-CoA <=> OPC6-CoA. OPC6-CoA + Acetyl-CoA <=> CoA + 3-Oxo-OPC8-CoA (R07891, EC 2.3.1.16). Catalysed by acetyl-CoA acyltransferase: MKOR_16070, MKOR_28560, fadA6, MKOR_35670, MKOR_40750.

The pathway described above: Metabolic pathways - Mycolicibacillus koreensis
KEGG pathway mkr01100
